Terpenoid backbone biosynthesis in an organism or community that the file does not name
Subsystem of tarmodel (hongzhonglu/AlphaGEM), a genome-scale metabolic model of an organism or community that the file does not name. It holds 35 reactions and 14 genes.

1. CAAX farnesyltransferase, EC 2.5.1.58
   4-hydroxybenzoate + nonaprenyl diphosphate → diphosphate + nonaprenyl 4-hydroxybenzoate  (cytosol)
   Genes: A0A1D8PLY3 and A0A1D8PEN1
   Evidence: PMID 1763050
   Note: model.S(601,221) curated (PR #222) | rxnDirection curated (PR #227)

2. cis-prenyltransferase step 01, EC 2.5.1.87
   farnesyl diphosphate + isopentenyl diphosphate → diphosphate + geranylgeranyl diphosphate  (lp)
   Genes: Q5AJZ3 or A0A1D8PFD1
   Evidence: PMID 12702274

3. cis-prenyltransferase step 02, EC 2.5.1.87
   geranylgeranyl diphosphate + isopentenyl diphosphate → diphosphate + pentaprenyl diphosphate  (lp)
   Genes: Q5AJZ3 or A0A1D8PFD1
   Evidence: PMID 12702274

4. cis-prenyltransferase step 03, EC 2.5.1.87
   isopentenyl diphosphate + pentaprenyl diphosphate → diphosphate + hexaprenyl diphosphate  (lp)
   Genes: Q5AJZ3 or A0A1D8PFD1
   Evidence: PMID 12702274

5. cis-prenyltransferase step 04, EC 2.5.1.87
   hexaprenyl diphosphate + isopentenyl diphosphate → diphosphate + heptaprenyl diphosphate  (lp)
   Genes: Q5AJZ3 or A0A1D8PFD1
   Evidence: PMID 12702274

6. cis-prenyltransferase step 05, EC 2.5.1.87
   heptaprenyl diphosphate + isopentenyl diphosphate → diphosphate + octaprenyl diphosphate  (lp)
   Genes: Q5AJZ3 or A0A1D8PFD1
   Evidence: PMID 12702274

7. cis-prenyltransferase step 06, EC 2.5.1.87
   isopentenyl diphosphate + octaprenyl diphosphate → diphosphate + nonaprenyl diphosphate  (lp)
   Genes: Q5AJZ3 or A0A1D8PFD1
   Evidence: PMID 12702274

8. cis-prenyltransferase step 07, EC 2.5.1.87
   isopentenyl diphosphate + nonaprenyl diphosphate → decaprenyl diphosphate + diphosphate  (lp)
   Genes: Q5AJZ3 or A0A1D8PFD1
   Evidence: PMID 12702274

9. cis-prenyltransferase step 08, EC 2.5.1.87
   decaprenyl diphosphate + isopentenyl diphosphate → diphosphate + undecaprenyl diphosphate  (lp)
   Genes: Q5AJZ3 or A0A1D8PFD1
   Evidence: PMID 12702274

10. cis-prenyltransferase step 09, EC 2.5.1.87
   isopentenyl diphosphate + undecaprenyl diphosphate → diphosphate + dodecaprenyl diphosphate  (lp)
   Genes: Q5AJZ3 or A0A1D8PFD1
   Evidence: PMID 12702274

11. cis-prenyltransferase step 10, EC 2.5.1.87
   dodecaprenyl diphosphate + isopentenyl diphosphate → diphosphate + tridecaprenyl diphosphate  (lp)
   Genes: Q5AJZ3 or A0A1D8PFD1
   Evidence: PMID 12702274

12. cis-prenyltransferase step 11, EC 2.5.1.87
   isopentenyl diphosphate + tridecaprenyl diphosphate → diphosphate + tetradecaprenyl diphosphate  (lp)
   Genes: Q5AJZ3 or A0A1D8PFD1
   Evidence: PMID 12702274

13. cis-prenyltransferase step 12, EC 2.5.1.87
   isopentenyl diphosphate + tetradecaprenyl diphosphate → diphosphate + pentadecaprenyl diphosphate  (lp)
   Genes: Q5AJZ3 or A0A1D8PFD1
   Evidence: PMID 12702274

14. cis-prenyltransferase step 13, EC 2.5.1.87
   isopentenyl diphosphate + pentadecaprenyl diphosphate → diphosphate + hexadecaprenyl diphosphate  (lp)
   Genes: Q5AJZ3 or A0A1D8PFD1
   Evidence: PMID 12702274

15. cis-prenyltransferase step 14, EC 2.5.1.87
   hexadecaprenyl diphosphate + isopentenyl diphosphate ⇌ diphosphate + heptadecaprenyl diphosphate  (lp)
   Genes: Q5AJZ3 or A0A1D8PFD1
   Evidence: PMID 12702274

16. cis-prenyltransferase step 15, EC 2.5.1.87
   heptadecaprenyl diphosphate + isopentenyl diphosphate ⇌ diphosphate + octadecaprenyl diphosphate  (lp)
   Genes: Q5AJZ3 or A0A1D8PFD1
   Evidence: PMID 12702274

17. cis-prenyltransferase step 16, EC 2.5.1.87
   isopentenyl diphosphate + octadecaprenyl diphosphate → diphosphate + nonadecaprenyl diphosphate  (lp)
   Genes: Q5AJZ3 or A0A1D8PFD1
   Evidence: PMID 12702274

18. cis-prenyltransferase step 17, EC 2.5.1.87
   isopentenyl diphosphate + nonadecaprenyl diphosphate → diphosphate + icosaprenyl diphosphate  (lp)
   Genes: Q5AJZ3 or A0A1D8PFD1
   Evidence: PMID 12702274

19. cis-prenyltransferase step 18, EC 2.5.1.87
   icosaprenyl diphosphate + isopentenyl diphosphate → diphosphate + henicosaprenyl diphosphate  (lp)
   Genes: Q5AJZ3 or A0A1D8PFD1
   Evidence: PMID 12702274

20. cis-prenyltransferase step 19, EC 2.5.1.87
   henicosaprenyl diphosphate + isopentenyl diphosphate → diphosphate + docosaprenyl diphosphate  (lp)
   Genes: Q5AJZ3 or A0A1D8PFD1
   Evidence: PMID 12702274

21. hydroxymethylglutaryl CoA synthase, EC 2.3.3.10
   acetoacetyl-CoA + acetyl-CoA + H2O → 3-hydroxy-3-methylglutaryl-CoA + CoA + H+  (cytosol)
   Genes: A0A1D8PTW6
   Note: alternative MetaNetX ID MNXR100660 (PR #220)

22. hydroxymethylglutaryl CoA reductase, EC 1.1.1.34
   3-hydroxy-3-methylglutaryl-CoA + 2 H+ + 2 NADPH → (R)-mevalonate + CoA + 2 NADP(+)  (cytosol)
   Genes: unknown gene
   Note: alternative MetaNetX ID MNXR100659 (PR #220)

23. mevalonate kinase (atp), EC 2.7.1.36
   (R)-mevalonate + ATP → (R)-5-phosphomevalonic acid + ADP + H+  (cytosol)
   Genes: A0A1D8PEL1

24. phosphomevalonate kinase, EC 2.7.4.2
   (R)-5-phosphomevalonic acid + ATP → (R)-5-diphosphomevalonic acid + ADP  (cytosol)
   Genes: A0A1D8PLH0

25. mevalonate pyrophoshate decarboxylase, EC 4.1.1.33
   (R)-5-diphosphomevalonic acid + ATP → ADP + CO2 + isopentenyl diphosphate + phosphate  (cytosol)
   Genes: A0A1D8PC43

26. dimethylallyltranstransferase, EC 2.5.1.1, 2.5.1.10
   isopentenyl diphosphate + prenyl diphosphate(3-) → diphosphate + geranyl diphosphate  (cytosol)
   Genes: A0A1D8PH78

27. geranyltranstransferase, EC 2.5.1.1, 2.5.1.10
   geranyl diphosphate + isopentenyl diphosphate → farnesyl diphosphate + diphosphate  (cytosol)
   Genes: A0A1D8PH78

28. farnesyltranstransferase, EC 2.5.1.-, 2.5.1.1, 2.5.1.10, 2.5.1.29
   farnesyl diphosphate + isopentenyl diphosphate → geranylgeranyl diphosphate + diphosphate  (cytosol)
   Genes: A0A1D8PNS6
   Evidence: PMID 7665600

29. isopentenyl-diphosphate D-isomerase, EC 5.3.3.2
   isopentenyl diphosphate ⇌ prenyl diphosphate(3-)  (cytosol)
   Genes: A0A1D8PLI2

30. mevalonate kinase (ctp), EC 2.7.1.36
   (R)-mevalonate + CTP → (R)-5-phosphomevalonic acid + CDP + H+  (cytosol)
   Genes: A0A1D8PEL1

31. mevalonate kinase (gtp), EC 2.7.1.36
   (R)-mevalonate + GTP → (R)-5-phosphomevalonic acid + GDP + H+  (cytosol)
   Genes: A0A1D8PEL1

32. mevalonate kinase (UTP), EC 2.7.1.36
   (R)-mevalonate + UTP → (R)-5-phosphomevalonic acid + H+ + UDP  (cytosol)
   Genes: A0A1D8PEL1

33. hydroxymethylglutaryl CoA synthase, EC 2.3.3.10
   acetoacetyl-CoA + acetyl-CoA + H2O → 3-hydroxy-3-methylglutaryl-CoA + CoA + H+  (mitochondrion)
   Genes: A0A1D8PTW6

34. trans-pentaprenyltranstransferase, EC 2.5.1.-
   isopentenyl diphosphate + pentaprenyl diphosphate → diphosphate + hexaprenyl diphosphate  (mitochondrion)
   Genes: A0A1D8PRR4
   Evidence: PMID 2198286

35. S-Adenosyl-L-methionine:protein-C-terminal-S-farnesyl-L-cysteine O-methyltransferase, EC 2.1.1.100
   S-adenosyl-L-methionine + Protein C-terminal S-farnesyl-L-cysteine ⇌ S-adenosyl-L-homocysteine + Protein C-terminal S-farnesyl-L-cysteine methyl ester  (cytosol)
   Genes: A0A1D8PPJ9 or A0A1D8PPI7
   Note: added after new annotation (PR #142)

Genes: A0A1D8PLY3, A0A1D8PEN1, Q5AJZ3, A0A1D8PFD1, A0A1D8PH78, A0A1D8PNS6, A0A1D8PTW6, A0A1D8PLI2, A0A1D8PEL1, A0A1D8PC43, A0A1D8PLH0, A0A1D8PRR4, A0A1D8PPJ9, A0A1D8PPI7